Lactobacillus kisonensis F0435 (Tjmoutinho/Lactobacillus): Pyruvate metabolism
Organism: Lentilactobacillus kisonensis F0435
10 reactions and 16 genes.
The model file names no subsystems; reactions are grouped by the subsystem or pathway that their identifiers have in BiGG, VMH, KEGG or MetaCyc, so a group may be only a fragment of its pathway.

reaction | equation | compartment | EC | gene rule | PMID
rxn00146_c: (R)-Lactate:ferricytochrome-c 2-oxidoreductase | 2 Cytochrome c3+ + D-Lactate ⇌ Pyruvate + 2 H+ + 2 Cytochrome c2+ | cytosol | 1.1.2.4 | 797516_._3_._peg_._2493 or 797516_._3_._peg_._887 or 797516_._3_._peg_._998 | -
rxn00152_c: Pyruvate:oxygen 2-oxidoreductase (phosphorylating) | O2 + Phosphate + Pyruvate + H+ → CO2 + H2O2 + Acetylphosphate | cytosol | 1.2.3.3 | 797516_._3_._peg_._1378 or 797516_._3_._peg_._1414 or 797516_._3_._peg_._1878 | -
rxn00230_c: diphosphate:acetate phosphotransferase | PPi + Acetate ⇌ Phosphate + Acetylphosphate | cytosol | 2.7.2.12 | 797516_._3_._peg_._2870 | -
rxn00500_c: (R)-Lactate:NAD+ oxidoreductase | NAD + D-Lactate ⇌ NADH + Pyruvate + H+ | cytosol | 1.1.1.28 | (797516_._3_._peg_._2493 or 797516_._3_._peg_._887 or 797516_._3_._peg_._998) or (797516_._3_._peg_._2493 or 797516_._3_._peg_._887 or 797516_._3_._peg_._998) | -
rxn00145_c: (S)-Lactate:ferricytochrome-c 2-oxidoreductase | 2 Cytochrome c3+ + L-Lactate ⇌ Pyruvate + 2 H+ + 2 Cytochrome c2+ | cytosol | 1.1.2.3 | 797516_._3_._peg_._1572 or 797516_._3_._peg_._200 or 797516_._3_._peg_._2147 | -
rxn00251_c: phosphate:oxaloacetate carboxy-lyase (adding phosphate;phosphoenolpyruvate-forming) | Phosphate + Oxaloacetate + H+ ⇌ H2O + CO2 + Phosphoenolpyruvate | cytosol | 4.1.1.31 | 797516_._3_._peg_._2712 | -
rxn00162_c: oxaloacetate carboxy-lyase (pyruvate-forming) | Oxaloacetate + H+ → CO2 + Pyruvate | cytosol | 1.1.1.38, 1.1.1.40, 4.1.1.112 | 797516_._3_._peg_._1420 | -
rxn01053_c: (S)-lactaldehyde:NAD+ oxidoreductase | H2O + NAD + L-Lactaldehyde ⇌ NADH + 2 H+ + L-Lactate | cytosol | 1.2.1.-, 1.2.1.21, 1.2.1.22 | 797516_._3_._peg_._454 | -
rxn00542_c: (S)-lactate acetaldehyde-lyase (formate-forming) | L-Lactate ⇌ Formate + Acetaldehyde | cytosol | 4.1.2.36 | 797516_._3_._peg_._1886 or 797516_._3_._peg_._503 | -
rxn00159_c: (S)-malate:NAD+ oxidoreductase (decarboxylating) | NAD + L-Malate → NADH + CO2 + Pyruvate | cytosol | 1.1.1.38, 1.1.1.39 | 797516_._3_._peg_._85 | -